One subsystem of Generated by homology with MetaCyc database (JunGeng/Microbiota-D3), a genome-scale metabolic model of Eshraghiella crossota DSM 2876: 3 reactions and 3 genes.

reaction | equation | compartment | EC | gene rule | PMID
inosine monophosphate cyclohydrolase;IMP cyclohydrolase | IMP + H2O <=> 5-formamido-1-(5-phospho-D-ribosyl)-imidazole-4-carboxamide | system | 3.5.4.10 | NQ527_RS01390 | -
phosphoribosylaminoimidazole-succinocarboxamide synthase;phosphoribosylamidoimidazole-succinocarboxamide synthetase | ATP + L-aspartate + 5-amino-1-(5-phospho-D-ribosyl)imidazole-4-carboxylate => ADP + 5'-phosphoribosyl-4-(N-succinocarboxamide)-5-aminoimidazole + H+ + phosphate | system | 6.3.2.6 | NQ527_RS09745 | -
adenylosuccinate lyase;SAICAR lyase;5'-phosphoribosyl-4-(N-succinocarboxamide)-5-aminoimidazole lyase | 5'-phosphoribosyl-4-(N-succinocarboxamide)-5-aminoimidazole <=> 5-amino-1-(5-phospho-D-ribosyl)imidazole-4-carboxamide + fumarate | system | 4.3.2.2 | purB | -

Genes: NQ527_RS01390, purB, NQ527_RS09745

Subsystem: inosine-5'-phosphate biosynthesis III